One subsystem of 25571 (SBRG/Pseudomonas_putida_GEMs), a genome-scale metabolic model of an organism or community that the file does not name: 157 reactions and 157 genes.
The model file names no subsystems; reactions are grouped by the subsystem or pathway that their identifiers have in BiGG, VMH, KEGG or MetaCyc, so a group may be only a fragment of its pathway.

reaction | equation | compartment | EC | gene rule | PMID
acyl carrier protein synthase | Apoprotein + CoA -> Acyl carrier protein + H+ + Adenosine 3',5'-bisphosphate | cytosol | 2.7.8.7 | PP_1183 | -
4 amino 4 deoxychorismate synthase | Chorismate + L-Glutamine -> 4-amino-4-deoxychorismate + L-Glutamate | cytosol | 2.6.1.85 | PP_2329 | -
4 aminobenzoate synthase | 4-amino-4-deoxychorismate -> 4-Aminobenzoate + H+ + Pyruvate | cytosol | 4.1.3.38 | PP_1917 | -
1 deoxy D xylulose 5 phosphate synthase | Glyceraldehyde 3-phosphate + H+ + Pyruvate -> CO2 + 1-deoxy-D-xylulose 5-phosphate | cytosol | 2.2.1.7 | PP_0527 | -
1 deoxy D xylulose reductoisomerase | 1-deoxy-D-xylulose 5-phosphate + H+ + NADPH -> 2-C-methyl-D-erythritol 4-phosphate + NADP+ | cytosol | 1.1.1.267 | PP_1597 | -
2 C methyl D erythritol 4 phosphate cytidylyltransferase | 2-C-methyl-D-erythritol 4-phosphate + CTP + H+ -> 4-(cytidine 5'-diphospho)-2-C-methyl-D-erythritol + Diphosphate | cytosol | 2.7.7.60 | PP_1614 | -
4 cytidine 5 diphospho 2 C methyl D erythritol kinase | 4-(cytidine 5'-diphospho)-2-C-methyl-D-erythritol + ATP -> 2-phospho-4-(cytidine 5'-diphospho)-2-C-methyl-D-erythritol + ADP + H+ | cytosol | 2.7.1.148 | PP_0723 | -
2 C methyl D erythritol 2 4 cyclodiphosphate synthase | 2-phospho-4-(cytidine 5'-diphospho)-2-C-methyl-D-erythritol -> 2-C-methyl-D-erythritol 2,4-cyclodiphosphate + CMP | cytosol | 4.6.1.12 | PP_1618 | -
2C methyl D erythritol 2 4 cyclodiphosphate dehydratase | 2-C-methyl-D-erythritol 2,4-cyclodiphosphate + 2 Flavodoxin reduced + H+ -> 2 Flavodoxin semi oxidized + 1-hydroxy-2-methyl-2-(E)-butenyl 4-diphosphate + H2O | cytosol | - | PP_1625 and PP_0853 | -
1 hydroxy 2 methyl 2 E butenyl 4 diphosphate reductase dmpp | 1-hydroxy-2-methyl-2-(E)-butenyl 4-diphosphate + H+ + NADH -> Dimethylallyl diphosphate + H2O + NAD+ | cytosol | 1.17.1.2 | PP_0606 | -
dimethylallyltranstransferase | Dimethylallyl diphosphate + Isopentenyl diphosphate -> Geranyl diphosphate + Diphosphate | cytosol | 2.5.1.1 | PP_0528 | -
geranyltranstransferase | Geranyl diphosphate + Isopentenyl diphosphate -> Farnesyl diphosphate + Diphosphate | cytosol | 2.5.1.10 | PP_0528 | -
Heme O synthase | Farnesyl diphosphate + H2O + Protoheme -> Heme O + Diphosphate | cytosol | 2.5.1.- | PP_0816 or PP_0110 | -
Octaprenyl pyrophosphate synthase | Farnesyl diphosphate + 5 Isopentenyl diphosphate -> All-trans-Octaprenyl diphosphate + 5 Diphosphate | cytosol | 2.5.1.90 | PP_0687 | -
Hydroxybenzoate octaprenyltransferase | 4-Hydroxybenzoate + All-trans-Octaprenyl diphosphate -> 3-Octaprenyl-4-hydroxybenzoate + Diphosphate | cytosol | 2.5.1.39 | PP_5318 | -
Octaprenyl hydroxybenzoate decarboxylase | 3-Octaprenyl-4-hydroxybenzoate + H+ -> 2-Octaprenylphenol + CO2 | cytosol | 4.1.1.98 | PP_5213 or PP_0548 | -
2 Octaprenylphenol hydroxylase | 2-Octaprenylphenol + 0.5 O2 -> 2-Octaprenyl-6-hydroxyphenol | cytosol | - | PP_5013 | -
2 octaprenyl 6 hydroxyphenol methylase | 2-Octaprenyl-6-hydroxyphenol + S-Adenosyl-L-methionine -> 2-Octaprenyl-6-methoxyphenol + S-Adenosyl-L-homocysteine + H+ | cytosol | 2.1.1.222 | PP_1765 | -
2 octaprenyl 6 methoxyphenol hydroxylase | 2-Octaprenyl-6-methoxyphenol + 0.5 O2 -> 2-Octaprenyl-6-methoxy-1,4-benzoquinol | cytosol | - | PP_5199 or 12633_05324 | -
2 Octaprenyl 6 methoxy benzoquinol methylase | 2-Octaprenyl-6-methoxy-1,4-benzoquinol + S-Adenosyl-L-methionine -> 2-Octaprenyl-3-methyl-6-methoxy- 1,4-benzoquinol + S-Adenosyl-L-homocysteine + H+ | cytosol | 2.1.1.201 | PP_5011 | -
2 Octaprenyl 3 methyl 6 methoxy 1 4 benzoquinol hydroxylase | 2-Octaprenyl-3-methyl-6-methoxy- 1,4-benzoquinol + 0.5 O2 -> 2-Octaprenyl-3-methyl-5-hydroxy-6-methoxy-1,4-benzoquinol | cytosol | - | PP_0427 or PP_5197 | -
3 Dimethylubiquinonol 3 methyltransferase | 2-Octaprenyl-3-methyl-5-hydroxy-6-methoxy-1,4-benzoquinol + S-Adenosyl-L-methionine -> S-Adenosyl-L-homocysteine + H+ + Ubiquinol-8 | cytosol | 2.1.1.64 | PP_1765 | -
Undecaprenyl diphosphate synthase | Farnesyl diphosphate + 8 Isopentenyl diphosphate -> 8 Diphosphate + Undecaprenyl diphosphate | cytosol | 2.5.1, 2.5.1.31, 2.5.1. | PP_1595 or 12633_01166 | -
isopentenyl diphosphate D isomerase | Isopentenyl diphosphate <-> Dimethylallyl diphosphate | cytosol | 5.3.3.2 | PP_0565 | -
1 hydroxy 2 methyl 2 E butenyl 4 diphosphate reductase ipdp | 1-hydroxy-2-methyl-2-(E)-butenyl 4-diphosphate + H+ + NADH -> H2O + Isopentenyl diphosphate + NAD+ | cytosol | 1.17.1.2 | PP_0606 | -
Pyridoxine 5 phosphate synthase | 1-deoxy-D-xylulose 5-phosphate + NAD+ + O-Phospho-4-hydroxy-L-threonine -> CO2 + 2 H2O + H+ + NADH + Pyridoxine 5'-phosphate + Phosphate | cytosol | - | PP_0402 and PP_1436 | -
pyridoxine 5 phosphate oxidase | O2 + Pyridoxine 5'-phosphate -> Hydrogen peroxide + Pyridoxal 5'-phosphate | cytosol | 1.4.3.5 | PP_1129 | -
thiazole phosphate synthesis | ATP + L-Cysteine + 1-deoxy-D-xylulose 5-phosphate + L-Tyrosine -> 4-Hydroxy-benzyl alcohol + 4-Methyl-5-(2-phosphoethyl)-thiazole + L-Alanine + AMP + CO2 + H2O + H+ + Diphosphate | cytosol | - | (PP_0842 or PP_2435) and PP_5104 and PP_5045 and PP_5105 | -
thiamine phosphate diphosphorylase | 2-Methyl-4-amino-5-hydroxymethylpyrimidine diphosphate + 4-Methyl-5-(2-phosphoethyl)-thiazole + H+ -> Diphosphate + Thiamin monophosphate | cytosol | 2.5.1.3 | PP_4783 | -
thiamine phosphate kinase | ATP + Thiamin monophosphate -> ADP + Thiamine diphosphate | cytosol | 2.7.4.16 | PP_0519 | -
thiamin pyrophosphatase | H2O + Thiamine diphosphate -> H+ + Phosphate + Thiamin monophosphate | cytosol | 3.6.1.15 | PP_5100 | -
8 amino 7 oxononanoate synthase | L-Alanine + Pimeloyl-[acyl-carrier protein] -> 8-Amino-7-oxononanoate + Acyl carrier protein + CO2 | cytosol | 2.3.1.47 | PP_0363 | -
adenosylmethionine 8 amino 7 oxononanoate transaminase | 8-Amino-7-oxononanoate + S-Adenosyl-L-methionine <-> S-Adenosyl-4-methylthio-2-oxobutanoate + 7,8-Diaminononanoate | cytosol | 2.6.1.62 | PP_4984 | -
dethiobiotin synthase | ATP + CO2 + 7,8-Diaminononanoate -> ADP + Dethiobiotin + 3 H+ + Phosphate | cytosol | 6.3.3.3 | PP_0366 | -
Biotin synthase | [2Fe-2S] iron-sulfur cluster + S-Adenosyl-L-methionine + Dethiobiotin -> [2Fe-1S] desulfurated iron-sulfur cluster + Biotin + 5'-Deoxyadenosine + H+ + L-Methionine | cytosol | 2.8.1.6 | PP_0362 | -
ISC 2Fe 2S regeneration | [2Fe-1S] desulfurated iron-sulfur cluster + IscS with bound sulfur + IscU scaffold protein -> 4 H+ + IscS sulfur acceptor protein + IscU with bound [2Fe-2S] cluster | cytosol | - | (PP_0842 or PP_2435) and PP_0843 | -
ISC Cysteine desulfuration | L-Cysteine + IscS sulfur acceptor protein -> L-Alanine + IscS with bound sulfur | cytosol | - | PP_0842 or PP_2435 | -
MoaD sulfuration nadh assumed | IscS with bound sulfur + MoaD Protein with bound AMP + NADH -> AMP + IscS sulfur acceptor protein + MoaD Protein with thiocarboxylate + NAD+ | cytosol | - | (PP_0842 or PP_2435) and PP_1293 | -
molybdopterin synthase | Cyclic pyranopterin monophosphate + Copper + 2 MoaD Protein with thiocarboxylate -> 5 H+ + 2 MoaD Protein with carboxylate + Molybdopterin | cytosol | - | PP_1293 and PP_1294 | -
molybdopterin synthase sulfurylase | ATP + H+ + MoaD Protein with carboxylate -> MoaD Protein with bound AMP + Diphosphate | cytosol | - | PP_0735 | -
molybdopterin adenylyltransferase | ATP + H+ + Molybdopterin -> Adenylated molybdopterin + Diphosphate | cytosol | 2.7.7.75 | PP_2122 or PP_4600 | -
bis molybdenum cofactor synthase | Molybdenum cofactor + Adenylated molybdopterin -> AMP + Bis-molybdenum cofactor + Copper | cytosol | - | PP_2123 | -
bis molybdopterin guanine dinucleotide synthase single GDP | Bis-molybdenum cofactor + GTP + H+ -> Bis-molybdopterin mono-guanine dinucleotide + Diphosphate | cytosol | - | PP_3457 | -
bis molybdopterin guanine dinucleotide synthase | Bis-molybdopterin mono-guanine dinucleotide + GTP + H+ -> Bis-molybdopterin guanine dinucleotide + Diphosphate | cytosol | - | PP_3457 | -
tungsten bispterin cofactor synthase | Adenylated molybdopterin + Tungsten binding cofactor -> AMP + Tungsten bispterin cofactor + Copper | cytosol | - | PP_2123 | -
tungsten bispterin guanine dinucleotide synthase single GDP | Tungsten bispterin cofactor + GTP + H+ -> Tungsten bispterin cofactor mono-guanine dinucleotide + Diphosphate | cytosol | - | PP_3457 | -
tungsten bispterin guanine dinucleotide synthase | Tungsten bispterin cofactor mono-guanine dinucleotide + GTP + H+ -> Tungsten bispterin cofactor guanine dinucleotide + Diphosphate | cytosol | - | PP_3457 | -
molybdenum cofactor synthase | 2 H+ + Molybdate + Adenylated molybdopterin -> AMP + Copper + H2O + Molybdenum cofactor | cytosol | - | PP_2123 | -
molybdopterin guanine dinucleotide synthase | GTP + H+ + Molybdenum cofactor -> Molybdopterin guanine dinucleotide + Diphosphate | cytosol | - | PP_3457 | -
tungsten pterin cofactor synthase | 2 H+ + Adenylated molybdopterin + Tungstate -> AMP + Copper + H2O + Tungsten binding cofactor | cytosol | - | PP_2123 | -
ISC 2Fe 2S Transfer | 4 H+ + IscU with bound [2Fe-2S] cluster -> [2Fe-2S] iron-sulfur cluster + IscU scaffold protein | cytosol | - | PP_0844 and PP_0843 | -
5 deoxyadenosine nuclosidase | 5'-Deoxyadenosine + H2O -> 5'-deoxyribose + Adenine | cytosol | - | - | -
dihydrofolate synthase | ATP + Dihydropteroate + L-Glutamate -> ADP + 7,8-Dihydrofolate + H+ + Phosphate | cytosol | 6.3.2.12 | PP_1997 | -
dihydrofolate reductase | 7,8-Dihydrofolate + H+ + NADPH <-> NADP+ + 5,6,7,8-Tetrahydrofolate | cytosol | 1.5.1.3 | PP_5132 | -
gamma glutamylcysteine synthetase | ATP + L-Cysteine + L-Glutamate -> ADP + Gamma-L-Glutamyl-L-cysteine + H+ + Phosphate | cytosol | 6.3.2.2 | PP_0243 | -
glutathione synthetase | ATP + Gamma-L-Glutamyl-L-cysteine + Glycine -> ADP + Reduced glutathione + H+ + Phosphate | cytosol | 6.3.2.3 | PP_4993 | -
formaldehyde glutathione ligase spontaneous | Formaldehyde + Reduced glutathione <-> Hydroxymethylglutathione | cytosol | 4.4.1.22 | PP_s0001 | -
formaldehyde dehydrogenase | Hydroxymethylglutathione + NAD+ <-> S-Formylglutathione + H+ + NADH | cytosol | 1.1.1, 1.1.1.284 | frmA [PP_1616] | -
S Formylglutathione hydralase | S-Formylglutathione + H2O -> Formate + Reduced glutathione + H+ | cytosol | 3.1.2.12 | 12633_01187 | -
glutathione oxidoreductase | Oxidized glutathione + H+ + NADPH <-> 2 Reduced glutathione + NADP+ | cytosol | 1.8.1.7 | PP_3819 | -
Glutamyl tRNA synthetase | ATP + L-Glutamate + TRNA (Glu) -> AMP + L-Glutamyl-tRNA(Glu) + Diphosphate | cytosol | 6.1.1.17 | PP_1977 | -
glutamyl tRNA reductase | L-Glutamyl-tRNA(Glu) + H+ + NADPH -> L-Glutamate 1-semialdehyde + NADP+ + TRNA (Glu) | cytosol | 1.2.1.70 | PP_0732 | -
glutamate 1 semialdehyde aminotransferase | L-Glutamate 1-semialdehyde <-> 5-Amino-4-oxopentanoate | cytosol | 5.4.3.8 | PP_4784 | -
porphobilinogen synthase | 2 5-Amino-4-oxopentanoate -> 2 H2O + H+ + Porphobilinogen | cytosol | 4.2.1.24 | PP_2913 | -
hydroxymethylbilane synthase | H2O + 4 Porphobilinogen -> Hydroxymethylbilane + 4 Ammonium | cytosol | 4.3.1.8 | PP_0186 | -
uroporphyrinogen III synthase | Hydroxymethylbilane -> H2O + Uroporphyrinogen III | cytosol | 4.2.1.75 | PP_0187 or 12633_00187 | -
uroporphyrinogen methyltransferase | 2 S-Adenosyl-L-methionine + Uroporphyrinogen III -> 2 S-Adenosyl-L-homocysteine + Dihydrosirohydrochlorin + H+ | cytosol | 2.1.1.107 | PP_3999 or PP_0188 | -
sirohydrochlorin dehydrogenase NAD | Dihydrosirohydrochlorin + NAD+ -> H+ + NADH + Sirohydrochlorin | cytosol | 1.3.1.76 | PP_3999 | -
sirohydrochlorin ferrochelatase | Fe2+ + Sirohydrochlorin -> 3 H+ + Siroheme | cytosol | 4.99.1.4 | PP_3999 | -
uroporphyrinogen decarboxylase uroporphyrinogen III | 4 H+ + Uroporphyrinogen III -> 4 CO2 + Coproporphyrinogen III | cytosol | 4.1.1.37 | PP_5074 | -
coproporphyrinogen oxidase O2 required | Coproporphyrinogen III + 2 H+ + O2 -> 2 CO2 + 2 H2O + Protoporphyrinogen IX | cytosol | 1.3.3.3 | PP_0073 | -
protoporphyrinogen oxidase aerobic | 1.5 O2 + Protoporphyrinogen IX -> 3 H2O + Protoporphyrin | cytosol | 1.3.3.4 | PP_0189 | -
Ferrochelatase | Fe2+ + Protoporphyrin -> 2 H+ + Protoheme | cytosol | 4.99.1.1 | PP_0744 | -
O Phospho 4 hydroxy L threonine2 oxoglutarate aminotransferase | L-Glutamate + 2-Oxo-3-hydroxy-4-phosphobutanoate <-> 2-Oxoglutarate + O-Phospho-4-hydroxy-L-threonine | cytosol | 2.6.1.52 | PP_1768 | -
4 Hydroxy L threonine synthase | H2O + O-Phospho-4-hydroxy-L-threonine -> 4-Hydroxy-L-threonine + Phosphate | cytosol | 4.2.3, 4.2.3.1 | PP_1471 or PP_0662 | -
adenosylcobyric acid synthase glutamine hydrolysing | Adenosyl cobyrinate diamide + 4 ATP + 4 L-Glutamine + 4 H2O -> Adenosyl-cobyric acid + 4 ADP + 4 L-Glutamate + 4 H+ + 4 Phosphate | cytosol | 6.3.5.10 | PP_1677 | -
4 amino 2 methyl 5 phosphomethylpyrimidine synthetase | 5-amino-1-(5-phospho-D-ribosyl)imidazole + H2O + NAD+ -> 4-Amino-2-methyl-5-phosphomethylpyrimidine + 2 Formate + 3 H+ + NADH | cytosol | - | PP_4922 | -
phosphomethylpyrimidine kinase | 4-Amino-2-methyl-5-phosphomethylpyrimidine + ATP -> 2-Methyl-4-amino-5-hydroxymethylpyrimidine diphosphate + ADP | cytosol | 2.7.4.7 | PP_4782 | -
L aspartate oxidase | L-Aspartate + Ubiquinone-8 -> H+ + Iminoaspartate + Ubiquinol-8 | cytosol | - | PP_1426 | -
quinolinate synthase | Dihydroxyacetone phosphate + Iminoaspartate -> 2 H2O + Phosphate + Quinolinate | cytosol | 2.5.1.72 | PP_1231 | -
nicotinate nucleotide diphosphorylase carboxylating | 2 H+ + 5-Phospho-alpha-D-ribose 1-diphosphate + Quinolinate -> CO2 + Nicotinate D-ribonucleotide + Diphosphate | cytosol | 2.4.2.19 | PP_0787 | -
Nicotinate nucleotide dimethylbenzimidazole phosphoribosyltransferase | 5,6-Dimethylbenzimidazole + Nicotinate D-ribonucleotide -> N1-(5-Phospho-alpha-D-ribosyl)-5,6-dimethylbenzimidazole + H+ + Nicotinate | cytosol | 2.4.2.21 | PP_1679 | -
alpha ribazole 5 phosphate phosphatase | N1-(5-Phospho-alpha-D-ribosyl)-5,6-dimethylbenzimidazole + H2O -> Phosphate + N1-(alpha-D-ribosyl)-5,6-dimethylbenzimidazole | cytosol | 3.1.3.73 | PP_1680 | -
Adenosylcobalamin 5 phosphate synthase | Adenosine-GDP-cobinamide + N1-(alpha-D-ribosyl)-5,6-dimethylbenzimidazole -> Adenosylcobalamin + GMP + H+ | cytosol | 2.7.8.26 | PP_1681 | -
cob I alamin adenosyltransferase | ATP + Cob(I)alamin + H+ <-> Adenosylcobalamin + Inorganic triphosphate | cytosol | 2.5.1.17 | PP_1672 | -
Cobinamide adenyltransferase | ATP + Cobinamide + H+ <-> Adenosyl cobinamide + Inorganic triphosphate | cytosol | 2.5.1.17 | PP_1672 | -
Adenosyl cobinamide kinase | Adenosyl cobinamide + ATP -> Adenosyl cobinamide phosphate + ADP + H+ | cytosol | 2.7.1.156 | PP_1678 | -
Adenosyl cobinamide phosphate guanyltransferase | Adenosyl cobinamide phosphate + GTP + H+ -> Adenosine-GDP-cobinamide + Diphosphate | cytosol | 2.7.7.62 | PP_1678 | -
nicotinic acid mononucleotide pyrophosphorylase | ATP + H2O + Nicotinate + 5-Phospho-alpha-D-ribose 1-diphosphate -> ADP + Nicotinate D-ribonucleotide + Phosphate + Diphosphate | cytosol | 2.4.2.11 | PP_4868 | -
L aspartate oxidase | L-Aspartate + Fumarate -> H+ + Iminoaspartate + Succinate | cytosol | 1.5.99 | PP_1426 | -
L aspartate oxidase | L-Aspartate + O2 -> Hydrogen peroxide + H+ + Iminoaspartate | cytosol | 1.4.3.16 | PP_1426 | -
Chorismate pyruvate lyase | Chorismate -> 4-Hydroxybenzoate + Pyruvate | cytosol | 4.1.3.40 | PP_5317 | -
cyclic pyranopterin monophosphate synthase | GTP + H2O -> Cyclic pyranopterin monophosphate + Diphosphate | cytosol | 4.1.99.18 | (PP_1969 and PP_1292) or (PP_4597 and PP_1292) | -
3 4 Dihydroxy 2 butanone 4 phosphate synthase | D-Ribulose 5-phosphate -> 3,4-dihydroxy-2-butanone 4-phosphate + Formate + H+ | cytosol | 4.1.99.12 | PP_3813 or PP_0530 or PP_0516 | -
riboflavin synthase | 4-(1-D-Ribitylamino)-5-aminouracil + 3,4-dihydroxy-2-butanone 4-phosphate -> 6,7-Dimethyl-8-(1-D-ribityl)lumazine + 2 H2O + Phosphate | cytosol | 2.5.1.9 | PP_0515 | -
riboflavin synthase | 2 6,7-Dimethyl-8-(1-D-ribityl)lumazine -> 4-(1-D-Ribitylamino)-5-aminouracil + Riboflavin | cytosol | 2.5.1.9 | PP_0517 | -
riboflavin kinase | ATP + Riboflavin -> ADP + FMN + H+ | cytosol | 2.7.1.26 | PP_0602 | -
FMN adenylyltransferase | ATP + FMN + H+ -> FAD + Diphosphate | cytosol | 2.7.7.2 | PP_0602 | -
FMN reductase | FMN + H+ + NADH -> Reduced FMN + NAD+ | cytosol | 1.5.1.-, 1.5.1.36, 1.5.1.39 | PP_4646 or 31800_02977 | -
FMN reductase | FMN + H+ + NADPH -> Reduced FMN + NADP+ | cytosol | 1.5.1.-, 1.5.1.38, 1.5.1.39 | PP_0236 or PP_1638 or PP_4646 | -
Flavin reductase (NAD) | H+ + NADH + Riboflavin -> NAD+ + Reduced riboflavin | cytosol | 1.5.1.36, 1.5.1.41 | 31800_02265 or 12633_03174 or 12633_03179 | -
Erythrose 4 phosphate dehydrogenase | D-Erythrose 4-phosphate + H2O + NAD+ <-> 4-Phospho-D-erythronate + 2 H+ + NADH | cytosol | 1.2.1.72 | PP_4964 or 12633_05083 | -
Erythronate 4 phosphate 4per dehydrogenase | 4-Phospho-D-erythronate + NAD+ <-> H+ + NADH + 2-Oxo-3-hydroxy-4-phosphobutanoate | cytosol | 1.1.1.290 | PP_2117 | -
GDP diphosphokinase | ATP + GDP -> AMP + H+ + Guanosine 3',5'-bis(diphosphate) | cytosol | 2.7.6.5 | PP_1656 or PP_5302 | -
guanosine 3 5 bis diphosphate 3 diphosphatase | H2O + Guanosine 3',5'-bis(diphosphate) -> GDP + Diphosphate | cytosol | 3.1.7.2 | PP_5302 | -
glutathione hydralase periplasmic | Reduced glutathione + H2O -> Cys Gly + L-Glutamate | compartment p | 3.4.19, 3.4.19.13 | PP_4659 | -
GTP cyclohydrolase I | GTP + H2O -> 2-Amino-4-hydroxy-6-(erythro-1,2,3-trihydroxypropyl)dihydropteridine triphosphate + Formate + H+ | cytosol | 3.5.4.16 | PP_1823 or 12633_05479 | -
6 carboxy 5 6 7 8 tetrahydropterin synthase | 2-Amino-4-hydroxy-6-(erythro-1,2,3-trihydroxypropyl)dihydropteridine triphosphate + H2O -> Acetaldehyde + 6-carboxy-5,6,7,8-tetrahydropterin + H+ + Inorganic triphosphate | cytosol | 4.1.2.50 | PP_2341 | -
7 deaza 7 carboxyguanine synthase | 6-carboxy-5,6,7,8-tetrahydropterin + H+ -> 7-deaza-7-carboxyguanine + Ammonium | cytosol | 4.3.99.3 | PP_1225 | -
7 cyano 7 carbaguanine synthase | ATP + 7-deaza-7-carboxyguanine + Ammonium -> ADP + H2O + H+ + Phosphate + 7-cyano-7-carbaguanine | cytosol | 6.3.4.20 | PP_1226 | -
7 cyano 7 deazaguanine reductase | 3 H+ + 2 NADPH + 7-cyano-7-carbaguanine -> 2 NADP+ + 7-aminomethyl-7-deazaguanine | cytosol | 1.7.1.13 | PP_2160 | -
Dihydroneopterin triphosphate pyrophosphatase | 2-Amino-4-hydroxy-6-(erythro-1,2,3-trihydroxypropyl)dihydropteridine triphosphate + H2O -> Dihydroneopterin monophosphate + H+ + Diphosphate | cytosol | 3.6.1.67 | - | -
Dihydroneopterin monophosphate dephosphorylase | Dihydroneopterin monophosphate + H2O -> Dihydroneopterin + Phosphate | cytosol | 3.6.1, 3.6.1.- | - | -
Dihydroneopterin epimerase | Dihydroneopterin <-> Dihydromonapterin | cytosol | - | PP_0392 | -
Dihydromonapterin reductase | Dihydromonapterin + H+ + NADPH -> NADP+ + Tetrahydromonapterin | cytosol | - | 12633_04647 | -
Dihydroneopterin triphosphate 2'-epimerase | 2-Amino-4-hydroxy-6-(erythro-1,2,3-trihydroxypropyl)dihydropteridine triphosphate -> Dihydromonapterin-triphosphate | cytosol | 5.1.99. | 31800_01082 | -
GTP cyclohydrolase II 25drapp | GTP + 3 H2O -> 2,5-Diamino-6-(ribosylamino)-4-(3H)-pyrimidinone 5'-phosphate + Formate + 2 H+ + Diphosphate | cytosol | 3.5.4.25 | PP_0522 or PP_0516 or PP_3813 | -
diaminohydroxyphosphoribosylaminopryrimidine deaminase 25drapp | 2,5-Diamino-6-(ribosylamino)-4-(3H)-pyrimidinone 5'-phosphate + H2O + H+ -> 5-Amino-6-(5'-phosphoribosylamino)uracil + Ammonium | cytosol | 3.5.4.26 | PP_0514 | -
5 amino 6 5 phosphoribosylamino uracil reductase | 5-Amino-6-(5'-phosphoribosylamino)uracil + H+ + NADPH -> 5-Amino-6-(5'-phosphoribitylamino)uracil + NADP+ | cytosol | 1.1.1.193 | PP_0514 | -
pyrimidine phosphatase | 5-Amino-6-(5'-phosphoribitylamino)uracil + H2O -> 4-(1-D-Ribitylamino)-5-aminouracil + Phosphate | cytosol | 3.1.3.-, 3.1.3.104 | - | -
GTP diphosphokinase | ATP + GTP -> AMP + Guanosine 3'-diphosphate 5'-triphosphate + H+ | cytosol | 2.7.6.5 | PP_1656 | -
guanosine 3 diphosphate 5 triphosphate 3 diphosphatase | Guanosine 3'-diphosphate 5'-triphosphate + H2O -> GTP + Diphosphate | cytosol | 3.1.7.2 | PP_5302 | -
guanosine 5 triphosphate 3 diphosphate diphosphatase | Guanosine 3'-diphosphate 5'-triphosphate + H2O -> H+ + Phosphate + Guanosine 3',5'-bis(diphosphate) | cytosol | 3.6.1.40 | PP_5216 | -
hydroxymethylpyrimidine kinase ATP | 4-Amino-5-hydroxymethyl-2-methylpyrimidine + ATP -> 4-Amino-2-methyl-5-phosphomethylpyrimidine + ADP + H+ | cytosol | 2.7.1.49 | PP_4782 or 12633_04902 | -
ISC 4Fe 4S Transfer | 4 H+ + IscU with bound [4Fe-4S] cluster -> [4Fe-4S] iron-sulfur cluster + IscU scaffold protein | cytosol | - | PP_0844 and PP_0843 | -
Lipoate synthase | [4Fe-4S] iron-sulfur cluster + 2 S-Adenosyl-L-methionine + H+ + NAD+ + Octanoate (protein bound) -> [2Fe-2S] iron-sulfur cluster + 2 5'-Deoxyadenosine + 2 Fe2+ + Lipoate (protein bound) + 2 L-Methionine + NADH | cytosol | - | PP_4800 | -
Lipoyl octanoyl transferase | H+ + Octanoyl-ACP (n-C8:0ACP) -> Acyl carrier protein + Octanoate (protein bound) | cytosol | - | PP_4801 | -
Malonyl CoA methyltransferase | S-Adenosyl-L-methionine + Malonyl CoA -> S-Adenosyl-L-homocysteine + Malonyl-CoA methyl ester | cytosol | - | PP_0365 | -
3 Oxo glutaryl ACP methyl ester synthase | H+ + Malonyl-[acyl-carrier protein] + Malonyl-CoA methyl ester -> CO2 + CoA + 3-Oxo-glutaryl-[acyl-carrier protein] methyl ester | cytosol | - | PP_4379 or PP_4545 | -
3 Oxo glutaryl ACP methyl ester reductase | H+ + NADPH + 3-Oxo-glutaryl-[acyl-carrier protein] methyl ester -> 3-Hydroxyglutaryl-[acyl-carrier protein] methyl ester + NADP+ | cytosol | 1.1.1.100 | PP_1914 | -
3 Oxo glutaryl ACP methyl ester dehydratase | 3-Hydroxyglutaryl-[acyl-carrier protein] methyl ester -> Enoylglutaryl-[acyl-carrier protein] methyl ester + H2O | cytosol | 4.2.1.59 | PP_1602 | -
Enoylglutaryl ACP methyl ester reductase | Enoylglutaryl-[acyl-carrier protein] methyl ester + H+ + NADPH -> Glutaryl-[acyl-carrier protein] methyl ester + NADP+ | cytosol | 1.3.1.10 | - | -
3 Oxo pimeloyl ACP methyl ester synthase | Glutaryl-[acyl-carrier protein] methyl ester + H+ + Malonyl-[acyl-carrier protein] -> Acyl carrier protein + CO2 + 3-Oxo-pimeloyl-[acyl-carrier protein] methyl ester | cytosol | 2.3.1.41 | PP_4175 | -
3 Oxo pimeloyl ACP methyl ester reductase | H+ + NADPH + 3-Oxo-pimeloyl-[acyl-carrier protein] methyl ester -> 3-Hydroxypimeloyl-[acyl-carrier protein] methyl ester + NADP+ | cytosol | 1.1.1.100 | PP_1914 | -
3 Oxo pimeloyl ACP methyl ester dehydratase | 3-Hydroxypimeloyl-[acyl-carrier protein] methyl ester -> Enoylpimeloyl-[acyl-carrier protein] methyl ester + H2O | cytosol | 4.2.1.59 | PP_1602 | -
Enoylpimeloyl ACP methyl ester reductase | Enoylpimeloyl-[acyl-carrier protein] methyl ester + H+ + NADPH -> NADP+ + Pimeloyl-[acyl-carrier protein] methyl ester | cytosol | 1.3.1.10 | - | -
Pimeloyl ACP methyl ester esterase | H2O + Pimeloyl-[acyl-carrier protein] methyl ester -> Methanol + Pimeloyl-[acyl-carrier protein] | cytosol | 3.1.1.85 | PP_0364 | -
3 methyl 2 oxobutanoate hydroxymethyltransferase | 3-Methyl-2-oxobutanoate + H2O + 5,10-Methylenetetrahydrofolate -> 2-Dehydropantoate + 5,6,7,8-Tetrahydrofolate | cytosol | 2.1.2.11 | PP_4699 or 31800_00967 | -
2 dehydropantoate 2 reductase | 2-Dehydropantoate + H+ + NADPH -> NADP+ + (R)-Pantoate | cytosol | 1.1.1.169 | PP_1351 or PP_2325 | -
pantothenate synthase | Beta-Alanine + ATP + (R)-Pantoate -> AMP + H+ + (R)-Pantothenate + Diphosphate | cytosol | 6.3.2.1 | PP_4700 | -
pantothenate kinase | ATP + (R)-Pantothenate -> D-4'-Phosphopantothenate + ADP + H+ | cytosol | 2.7.1.33 | PP_0438 or 12633_00475 | -
phosphopantothenate cysteine ligase | D-4'-Phosphopantothenate + CTP + L-Cysteine -> N-((R)-4-Phosphopantothenoyl)-L-cysteine + CMP + H+ + Diphosphate | cytosol | 6.3.2.5 | PP_5285 | -
phosphopantothenoylcysteine decarboxylase | N-((R)-4-Phosphopantothenoyl)-L-cysteine + H+ -> CO2 + Pantetheine 4'-phosphate | cytosol | 4.1.1.36 | PP_5285 | -
pantetheine phosphate adenylyltransferase | ATP + H+ + Pantetheine 4'-phosphate -> Dephospho-CoA + Diphosphate | cytosol | 2.7.7.3 | PP_5123 or 12633_05241 | -
dephospho CoA kinase | ATP + Dephospho-CoA -> ADP + CoA + H+ | cytosol | 2.7.1.24 | PP_0631 | -
NAD diphosphatase | H2O + NAD+ -> AMP + 2 H+ + NMN | cytosol | 3.6.1.22 | 12633_01079 or 12633_03627 | -
nicotinamide nucleotide adenylyltransferase | ATP + H+ + NMN -> NAD+ + Diphosphate | cytosol | 2.7.7.1 | PP_4810 | -
nicotinamide nucleotide amidase | H2O + NMN -> Ammonium + Nicotinate D-ribonucleotide | cytosol | 3.5.1.42 | PP_1628 | -
NMN nucleosidase | H2O + NMN -> H+ + Nicotinamide + Alpha-D-Ribose 5-phosphate | cytosol | 3.2.2.14 | Nuh [PP_2460] | -
NAD kinase | ATP + NAD+ -> ADP + H+ + NADP+ | cytosol | 2.7.1.23 | PP_2012 or 12633_01534 | -
NAD nucleosidase | H2O + NAD+ -> ADPribose + H+ + Nicotinamide | cytosol | 3.2.2.5 | - | -
NAD synthase nh3 | ATP + Deamino-NAD+ + Ammonium -> AMP + H+ + NAD+ + Diphosphate | cytosol | 6.3.1.5 | PP_4869 | -
pyridoxamine 5 phosphate oxidase | H2O + O2 + Pyridoxamine 5'-phosphate -> Hydrogen peroxide + Ammonium + Pyridoxal 5'-phosphate | cytosol | 1.4.3.5 | PP_1129 | -
pyridoxal kinase | ATP + Pyridoxal -> ADP + H+ + Pyridoxal 5'-phosphate | cytosol | 2.7.1.35 | 12633_05473 | -
SUF Cysteine desulfuration | L-Cysteine + SufSE sulfur acceptor complex -> L-Alanine + SufSE with bound sulfur | cytosol | - | PP_1529 and PP_1528 | -
Aspartate 1-decarboxylase | L-Aspartate + H+ -> Beta-Alanine + CO2 | cytosol | 4.1.1.11, 4.1.1.15 | 31800_00920 | -
L threonine phosphate decarboxylase | H+ + L-Threonine O-3-phosphate -> D-1-Aminopropan-2-ol O-phosphate + CO2 | cytosol | 4.1.1.81 | 12633_01243 | -

Subsystem: Cofactor and Prosthetic Group Biosynthesis